Gut microbiome atlas model msp_0110: Terpenoid backbone biosynthesis
Organism: Bilophila wadsworthia (metagenomic species pangenome msp_0110)
16 reactions.
The model file names no subsystems; reactions are grouped by the subsystem or pathway that their identifiers have in BiGG, VMH, KEGG or MetaCyc, so a group may be only a fragment of its pathway.

1. (R)-Mevalonate:NAD+ oxidoreductase (CoA-acetylating) (rxn01500), EC 1.1.1.88
   2 NAD + CoA + Mevalonic acid <-> 2 NADH + 2 H+ + HMG-CoA  (cytosol)

2. ATP:(R)-5-phosphomevalonate phosphotransferase (rxn02322), EC 2.7.4.2
   ATP + 5-phosphomevalonate <-> ADP + 5-diphosphomevalonate  (cytosol)

3. ATP:(R)-5-diphosphomevalonate carboxy-lyase (dehydrating) (rxn00829), EC 4.1.1.33
   ATP + 5-diphosphomevalonate -> ADP + Phosphate + CO2 + Isopentenyldiphosphate  (cytosol)

4. Isopentenyl-diphosphate delta3-delta2-isomerase (rxn00830), EC 5.3.3.2
   Isopentenyldiphosphate <-> DMAPP  (cytosol)

5. Dimethylallyl-diphosphate:isopentenyl-diphosphate (rxn01213), EC 2.5.1.1, 2.5.1.10, 2.5.1.29
   Isopentenyldiphosphate + DMAPP -> PPi + Geranyldiphosphate  (cytosol)

6. Geranyl-diphosphate:isopentenyl-diphosphate geranyltrans-transferase (rxn01466), EC 2.5.1.1, 2.5.1.10, 2.5.1.29
   Isopentenyldiphosphate + Geranyldiphosphate -> PPi + Farnesyldiphosphate  (cytosol)

7. trans,trans-Farnesyl-diphosphate:isopentenyl-diphosphate (rxn01486), EC 2.5.1.29
   Isopentenyldiphosphate + Farnesyldiphosphate -> PPi + Geranylgeranyl diphosphate  (cytosol)

8. Hexaprenyl-pyrophosphate-synthase (rxn13477), EC 2.5.1.83
   3 Isopentenyldiphosphate + Farnesyldiphosphate -> 3 PPi + all-trans-Hexaprenyl diphosphate  (cytosol)

9. di-trans,poly-cis-Decaprenyl-diphosphate:isopentenyl-diphosphate (rxn04308), EC 2.5.1.31
   7 Isopentenyldiphosphate + trans,trans,cis-Geranylgeranyl diphosphate -> 7 PPi + Bactoprenyl diphosphate  (cytosol)

10. CTP: 2-C-Methyl-D-erythritol 4-phosphate cytidylyltransferase (rxn03907), EC 2.7.7.60
   CTP + 2-C-methyl-D-erythritol4-phosphate <-> PPi + 4--cytidine5-diphospho-2-C-methyl-D-erythritol  (cytosol)

11. ATP: 4-(Cytidine 5'-diphospho)-2-C-methyl-D-erythritol (rxn03908), EC 2.7.1.148
   ATP + 4--cytidine5-diphospho-2-C-methyl-D-erythritol <-> ADP + 2-phospho-4--cytidine5-diphospho-2-C-methyl-D-erythritol  (cytosol)

12. 2-Phospho-4-(cytidine 5'-diphospho)-2-C-methyl-D-erythritol (rxn03910), EC 4.6.1.12
   CMP + 2-C-methyl-D-erythritol2-4-cyclodiphosphate -> 2-phospho-4--cytidine5-diphospho-2-C-methyl-D-erythritol  (cytosol)

13. 1-Deoxy-D-xylulose-5-phosphate isomeroreductase (rxn03958), EC 1.1.1.267
   NADP + 2-C-methyl-D-erythritol4-phosphate <-> NADPH + H+ + 1-deoxy-D-xylulose5-phosphate  (cytosol)

14. (E)-4-hydroxy-3-methylbut-2-en-1-yl-diphosphate:oxidized ferredoxinoxidoreductase (hydrating) (rxn14070), EC 1.17.7.1
   2-C-methyl-D-erythritol2-4-cyclodiphosphate + 2 Reducedferredoxin <-> H2O + 1-Hydroxy-2-methyl-2-butenyl 4-diphosphate + 2 Oxidizedferredoxin  (cytosol)

15. isopentenyl-diphosphate:NAD(P)+ oxidoreductase (rxn04113), EC 1.17.1.2
   NADPH + H+ + 1-Hydroxy-2-methyl-2-butenyl 4-diphosphate -> H2O + NADP + Isopentenyldiphosphate  (cytosol)

16. 1-hydroxy-2-methyl-2-(E)-butenyl 4-diphosphate reductase (dmpp) (rxn08352), EC 1.17.1.2
   NADH + H+ + 1-Hydroxy-2-methyl-2-butenyl 4-diphosphate -> H2O + NAD + DMAPP  (cytosol)